Path2Models BMID000000140524: Nitrogen metabolism
Organism: Chitinophaga pinensis (strain ATCC 43595 / DSM 2588 / NCIB 11800 / UQM 2034)
20 reactions and 42 genes.
The model assigns no subsystems; reactions are grouped by the KEGG pathway of their KEGG reaction, so a group may be only a fragment of its pathway. Arrows are two-way because the pipeline did not curate directions.

1. L-Glutamate:ammonia ligase (ADP-forming), EC 6.3.1.2
   H(+) + L-glutamine zwitterion + ADP + phosphate <-> NH4(+) + ATP + L-glutamate  (intracellular)
   Genes: Cpin_1662 or Cpin_7211 or MetaCyc_GHYR_1707_MONOMER or MetaCyc_GHYR_7309_MONOMER
   KEGG R00253

2. L-Glutamate:NADP+ oxidoreductase (transaminating), EC 1.4.1.13
   H(+) + 2-oxoglutarate + L-glutamine zwitterion + NADPH <-> NADP(+) + 2 L-glutamate  (intracellular)
   Genes: Cpin_0730 or Cpin_0731 or Cpin_3447 or Cpin_0615 or Cpin_1525 or Cpin_1646 or Cpin_6257 or Cpin_3403 or Cpin_3710 or Cpin_4904 or MetaCyc_GHYR_1529_MONOMER
   KEGG R00114

3. L-glutamate:NAD+ oxidoreductase (transaminating), EC 1.4.1.14
   H(+) + NADH(2-) + 2-oxoglutarate + L-glutamine zwitterion <-> NAD(+) + 2 L-glutamate  (intracellular)
   Genes: Cpin_0730 or Cpin_0731 or Cpin_3447 or Cpin_0615 or Cpin_1525 or Cpin_1646 or Cpin_6257 or Cpin_3403 or Cpin_3710 or Cpin_4904
   KEGG R00093

4. L-glutamate:NAD+ oxidoreductase (deaminating), EC 1.4.1.2, 1.4.1.3, 1.4.1.4
   H2O + NAD(+) + L-glutamate <-> H(+) + NADH(2-) + NH4(+) + 2-oxoglutarate  (intracellular)
   Genes: Cpin_1525 or Cpin_0615 or Cpin_0730 or Cpin_0731 or Cpin_1646 or Cpin_3447 or Cpin_6257
   KEGG R00243

5. L-Glutamate:NADP+ oxidoreductase (deaminating), EC 1.4.1.13, 1.4.1.2, 1.4.1.3, 1.4.1.4
   H2O + NADP(+) + L-glutamate <-> H(+) + NH4(+) + 2-oxoglutarate + NADPH  (intracellular)
   Genes: Cpin_1525 or Cpin_0615 or Cpin_0730 or Cpin_0731 or Cpin_1646 or Cpin_3447 or Cpin_6257 or MetaCyc_GHYR_1529_MONOMER
   KEGG R00248

6. L-glutamate:ferredoxin oxidoreductase (transaminating), EC 1.4.7.1
   2 H(+) + 2 reduced ferredoxin + 2-oxoglutarate + L-glutamine zwitterion <-> 2 oxidized ferredoxin + 2 L-glutamate  (intracellular)
   Genes: MetaCyc_GHYR_745_MONOMER
   KEGG R00021

7. Ammonia:ferredoxin oxidoreductase, EC 1.7.7.1
   7 H(+) + nitrite + 6 reduced ferredoxin <-> NH4(+) + 6 oxidized ferredoxin + 2 H2O  (intracellular)
   Genes: Cpin_2383 or Cpin_2384
   KEGG R00790

8. NIRBD-RXN.c, EC 1.6.6.-, 1.7.1.4
   5 H(+) + 3 NADH(2-) + nitrite <-> NH4(+) + 2 H2O + 3 NAD(+)  (intracellular)
   Genes: Cpin_2383 or Cpin_2384
   KEGG R00787

9. nitrous-oxide:NAD+ oxidoreductase, EC 1.7.1.14, 1.7.2.5, 1.7.99.7
   H2O + dinitrogen oxide + NAD(+) <-> H(+) + NADH(2-) + 2 nitric oxide  (intracellular)
   Genes: Cpin_5786
   KEGG R02492

10. nitrous-oxide:ferricytochrome-c oxidoreductase, EC 1.7.2.5
   H2O + 2 ferricytochrome c + dinitrogen oxide <-> 2 H(+) + 2 nitric oxide + 2 ferrocytochrome c  (intracellular)
   Genes: Cpin_5786
   KEGG R00294

11. ammonia:ferricytochrome-c oxidoreductase, EC 1.7.2.2
   6 H(+) + nitrite + 6 ferrocytochrome c <-> NH4(+) + 2 H2O + 6 ferricytochrome c  (intracellular)
   Genes: Cpin_2383 or Cpin_2384
   KEGG R05712

12. Nitrite reductase (NAD(P)H), EC 1.7.1.4
   5 H(+) + nitrite + 3 NADPH <-> NH4(+) + 2 H2O + 3 NADP(+)  (intracellular)
   Genes: Cpin_2383 or Cpin_2384 or MetaCyc_GHYR_2441_MONOMER or MetaCyc_GHYR_2442_MONOMER
   KEGG R00789

13. nitrous-oxide:NADP+ oxidoreductase, EC 1.7.1.14, 1.7.2.5
   H2O + NADP(+) + dinitrogen oxide <-> H(+) + 2 nitric oxide + NADPH  (intracellular)
   Genes: Cpin_5786 or MetaCyc_GHYR_5869_MONOMER
   KEGG R09446

14. R09808, EC 1.7.1.14
   dinitrogen oxide + dinitrogen <-> hydrogen azide + nitric oxide  (intracellular)
   Genes: Cpin_5786
   KEGG R09808

15. R09809, EC 1.7.1.14
   H2O + dinitrogen oxide <-> NH4(+) + nitric oxide  (intracellular)
   Genes: Cpin_5786
   KEGG R09809

16. Nitrile aminohydrolase, EC 3.5.5.1, 3.5.5.2, 3.5.5.5, 3.5.5.7
   2 H2O + a nitrile <-> NH4(+) + fatty acid anion  (intracellular)
   Genes: MetaCyc_GHYR_1040_MONOMER or MetaCyc_GHYR_1126_MONOMER or MetaCyc_GHYR_2547_MONOMER or MetaCyc_GHYR_3515_MONOMER or MetaCyc_GHYR_3788_MONOMER or MetaCyc_GHYR_4014_MONOMER or MetaCyc_GHYR_6564_MONOMER
   KEGG R00540

17. Carbon-dioxide:ammonia ligase (ADP-forming,carbamate-phosphorylating), EC 6.3.4.16
   3 H(+) + carbamoyl phosphate(2-) + 2 ADP + phosphate <-> CO(2) + NH4(+) + H2O + 2 ATP  (intracellular)
   Genes: MetaCyc_GHYR_942_MONOMER or MetaCyc_GHYR_1690_MONOMER
   KEGG R00149

18. carbonate hydro-lyase (carbon-dioxide-forming), EC 1.6.5.4, 4.2.1.1
   H(+) + bicarbonate <-> CO(2) + H2O  (intracellular)
   Genes: Cpin_0779 or Cpin_2698 or Cpin_6530 or MetaCyc_GHYR_435_MONOMER or MetaCyc_GHYR_795_MONOMER or MetaCyc_GHYR_2761_MONOMER or MetaCyc_GHYR_6618_MONOMER
   KEGG R00132, R10092

19. ethylnitronate:oxygen 2-oxidoreductase (nitrite-forming), EC 1.13.12.16
   H(+) + nitrite + H2O + flavin mononucleotide + acetaldehyde <-> FMNH2 + nitroethane + dioxygen  (intracellular)
   Genes: Cpin_1695 or Cpin_4574 or Cpin_6375
   KEGG R00025

20. nitrite:acceptor oxidoreductase, EC 1.7.99.4
   nitrite + H2O + an oxidized electron acceptor <-> nitrate + AH2  (intracellular)
   Genes: MetaCyc_GHYR_2438_MONOMER
   KEGG R00798

Genes: Cpin_0730, Cpin_0731, Cpin_3447, Cpin_0615, Cpin_1525, Cpin_1646, Cpin_6257, Cpin_3403, Cpin_3710, Cpin_4904, MetaCyc_GHYR_1529_MONOMER, Cpin_1662, Cpin_7211, MetaCyc_GHYR_1707_MONOMER, MetaCyc_GHYR_7309_MONOMER, Cpin_1695, Cpin_4574, Cpin_6375, Cpin_2383, Cpin_2384, MetaCyc_GHYR_2441_MONOMER, MetaCyc_GHYR_2442_MONOMER, Cpin_0779, Cpin_2698, Cpin_6530, MetaCyc_GHYR_435_MONOMER, MetaCyc_GHYR_795_MONOMER, MetaCyc_GHYR_2761_MONOMER, MetaCyc_GHYR_6618_MONOMER, Cpin_5786, MetaCyc_GHYR_5869_MONOMER, MetaCyc_GHYR_1040_MONOMER, MetaCyc_GHYR_1126_MONOMER, MetaCyc_GHYR_2547_MONOMER, MetaCyc_GHYR_3515_MONOMER, MetaCyc_GHYR_3788_MONOMER, MetaCyc_GHYR_4014_MONOMER, MetaCyc_GHYR_6564_MONOMER, MetaCyc_GHYR_745_MONOMER, MetaCyc_GHYR_2438_MONOMER, MetaCyc_GHYR_942_MONOMER, MetaCyc_GHYR_1690_MONOMER